One subsystem of DvH_v4.1 (marichards/Dvh_Model), a genome-scale metabolic model of an organism or community that the file does not name: 962 reactions and 680 genes (part 1 of 5).

- Inositol 4-phosphate + H2O → Phosphate + H+ + L-Inositol in the cytosol. myo-Inositol 4-phosphate phosphahydrolase (EC 3.1.3.25), encoded by 207139.
- ATP + Cobinamide ⇌ Triphosphate + Adenosyl cobinamide in the cytosol. ATP:cobinamide Cobeta-adenosyltransferase (EC 2.5.1.17), encoded by 206846.
- ATP + Cob(I)yrinate diamide ⇌ Triphosphate + Adenosyl cobyrinate diamide in the cytosol. ATP:cob(I)yrinic acid-a,c-diamide Cobeta-adenosyltransferase (EC 2.5.1.17), encoded by 206846.
- Cbl + ATP ⇌ Triphosphate + Calomide in the cytosol. cob(I)alamin adenosyltransferase (EC 2.5.1.17), encoded by 206846.
- alpha-Ribazole + Adenosylcobinamide-GDP ⇌ GMP + Calomide in the cytosol. Adenosylcobalamin 5'-phosphate synthase (EC 2.7.8.26), encoded by 206343.
- GMP + ATP ⇌ ADP + GDP in the cytosol. ATP:(d)GMP phosphotransferase (EC 2.7.4.8), encoded by 206328.
- GMP + dATP ⇌ dADP + GDP in the cytosol. guanylate kinase (GMP:dATP), encoded by 206328.
- ATP + dAMP ⇌ dADP + ADP in the cytosol. ATP:AMP phosphotransferase (EC 2.7.4.11, 2.7.4.3), encoded by 207402.
- dADP + ATP ⇌ ADP + dATP in the cytosol. ATP:nucleoside-diphosphate phosphatransferase (EC 2.7.4.6), encoded by 207820.
- GMP + H2O → Phosphate + H+ + Guanosine in the cytosol. Guanosine 5'-monophosphate phosphohydrolase (EC 3.1.3.5), encoded by 207619.
- Phosphate + H+ + Guanosine ⇌ Guanine + Ribose 1-phosphate in the cytosol. guanosine:orthophosphate ribosyltransferase (EC 2.4.2.1, 2.4.2.15), encoded by 207714.
- Phosphate + H+ + Deoxyguanosine ⇌ Guanine + deoxyribose-1-phosphate in the cytosol. Deoxyguanosine:orthophosphate ribosyltransferase (EC 2.4.2.1, 2.4.2.4), encoded by 207714.
- Guanine + PRPP → GMP + PPi in the cytosol. GMP:pyrophosphate phosphoribosyltransferase (EC 2.4.2.22, 2.4.2.7, 2.4.2.8), encoded by (207039) or (206500).
- Phosphate + H+ + Deoxyinosine ⇌ HYXN + deoxyribose-1-phosphate in the cytosol. Deoxyinosine:orthophosphate ribosyltransferase (EC 2.4.2.1, 2.4.2.4), encoded by 207714.
- HYXN + H2O + NAD ⇌ H+ + NADH + XAN in the cytosol. Xanthine:NAD+ oxidoreductase (EC 1.17.1.4), encoded by (207007) or (207007).
- Phosphate + H+ + Xanthosine ⇌ Ribose 1-phosphate + XAN in the cytosol. Xanthosine:orthophosphate ribosyltransferase (EC 2.4.2.-, 2.4.2.1), encoded by 207714.
- H2O + XAN + NAD → H+ + Urate + NADH in the cytosol. xanthine:NAD+ oxidoreductase (EC 1.1.1.204, 1.17.1.4), encoded by 207007.
- PRPP + XAN → XMP + PPi in the cytosol. XMP:pyrophosphate phosphoribosyltransferase (EC 2.4.2.22, 2.4.2.8), encoded by (207039) or (206500).
- H2O + IMP + NAD ⇌ H+ + XMP + NADH in the cytosol. IMP:NAD+ oxidoreductase (EC 1.1.1.205), encoded by 206478.
- XMP + H2O → Phosphate + H+ + Xanthosine in the cytosol. Xanthosine 5'-phosphate phosphohydrolase (EC 3.1.3.5), encoded by 207619.
- L-Glutamine + XMP + H2O + ATP → GMP + H+ + PPi + L-Glutamate + AMP in the cytosol. Xanthosine-5'-phosphate:L-glutamine amido-ligase (AMP-forming) (EC 6.3.5.2), encoded by 206477.
- L-histidinol-phosphate + 2-Oxoglutarate ⇌ L-Glutamate + imidazole acetol-phosphate in the cytosol. 5-Amino-2-oxopentanoate:2-oxoglutarate aminotransferase (EC 2.6.1.9), encoded by 206463.
- L-Glutamine + Chorismate ⇌ ADC + L-Glutamate in the cytosol. chorismate:L-glutamine aminotransferase (EC 2.6.1.85), encoded by (209297 and 209298) or (209402).
- 2-Oxoglutarate + L-Valine ⇌ 3-Methyl-2-oxobutanoate + L-Glutamate in the cytosol. L-Valine:2-oxoglutarate aminotransferase (EC 2.6.1.42, 2.6.1.6), encoded by (208562) or (208718).
- 2-Oxoglutarate + L-Isoleucine ⇌ 3MOP + L-Glutamate in the cytosol. L-Isoleucine:2-oxoglutarate aminotransferase (EC 2.6.1.42), encoded by (208562) or (208718).
- 2 H2O + 1-Pyrroline-5-carboxylate + NAD ⇌ H+ + NADH + L-Glutamate in the cytosol. L-1-Pyrroline-5-carboxylate:NAD+ oxidoreductase (EC 1.5.1.12), encoded by 208845.
- H+ + ATP + L-Glutamate ⇌ L-Glutamyl 5-phosphate + ADP in the cytosol. ATP:L-glutamate 5-phosphotransferase (EC 2.7.2.11), encoded by 206361.
- L-Glutamyl 5-phosphate + NADPH → Phosphate + L-Glutamate5-semialdehyde + NADP in the cytosol. L-Glutamate-5-semialdehyde:NADP+ 5-oxidoreductase (phosphorylationg) (EC 1.2.1.41), encoded by 207423.
- L-Glutamate5-semialdehyde + H2O + NAD → 2 H+ + NADH + L-Glutamate in the cytosol. L-Glutamate 5-semialdehyde:NAD+ oxidoreductase (EC 1.2.1.88, 1.5.1.12), encoded by 208845.
- 2 L-Glutamine + Hydrogenobyrinate + H2O + 2 ATP ⇌ Hydrogenobyrinate diamide + PPi + 2 ADP + 2 L-Glutamate in the cytosol. Hydrogenobyrinate  <=> Hydrogenobyrinate a,c diamide, encoded by (208602) or (209341).
- 2 L-Glutamine + 2 H2O + 2 ATP + Cobyrinate ⇌ 2 Phosphate + Cob(II)yrinate diamide + 2 H+ + 2 ADP + 2 L-Glutamate in the cytosol. rxn06979 (EC 6.3.5.11), encoded by (208602) or (209341).
- NH3 + ATP + L-Glutamate → Phosphate + L-Glutamine + H+ + ADP in the cytosol. L-Glutamate:ammonia ligase (ADP-forming) (EC 6.3.1.2), encoded by (208921) or (206697).
- L-Glutamine + N-Formyl-GAR + H2O + ATP → Phosphate + 5'-Phosphoribosylformylglycinamidine + H+ + ADP + L-Glutamate in the cytosol. 5'-Phosphoribosylformylglycinamide:L-glutamine amido-ligase (EC 6.3.5.3), encoded by 207073 and 208702.
- 4 L-Glutamine + 4 H2O + 4 ATP + Adenosyl cobyrinate diamide ⇌ 4 Phosphate + 4 H+ + 4 ADP + Adenosylcobyric acid + 4 L-Glutamate in the cytosol. adenosylcobyric acid synthase (glutamine-hydrolysing) (EC 6.3.5.10), encoded by 206243.
- L-Glutamate ⇌ D-Glutamate in the cytosol. L-Glutamate racemase (EC 5.1.1.3), encoded by 206195.
- UDP-N-acetylmuramoyl-L-alanine + D-Glutamate + ATP → Phosphate + H+ + UDP-N-acetylmuramoyl-L-alanyl-D-glutamate + ADP in the cytosol. UDP-N-acetylmuramoyl-L-alanine:D-glutamate ligase(ADP-forming) (EC 6.3.2.9), encoded by 208003.
- UDP-N-acetylmuramoyl-L-alanyl-D-glutamate + meso-2,6-Diaminopimelate + ATP → Phosphate + UDP-N-acetylmuramoyl-L-alanyl-D-gamma-glutamyl-meso-2-6-diaminopimelate + H+ + ADP in the cytosol. UDP-N-acetylmuramoyl-L-alanyl-D-glutamate:meso-2,6- (EC 6.3.2.13), encoded by 208006.
- UDP-N-acetylmuramoyl-L-alanyl-D-gamma-glutamyl-meso-2-6-diaminopimelate + Ala-Ala + ATP → UDP-N-acetylmuramoyl-L-alanyl-D-glutamyl-6-carboxy-L-lysyl-D-alanyl- D-alanine + Phosphate + H+ + ADP in the cytosol. UDP-N-acetylmuramoyl-L-alanyl-D-glutamyl-meso-2,6- (EC 6.3.2.10, 6.3.2.15), encoded by 208005.
- UDP-N-acetylmuramoyl-L-alanyl-D-glutamyl-6-carboxy-L-lysyl-D-alanyl- D-alanine + Undecaprenylphosphate ⇌ UMP + Undecaprenyl-diphospho-N-acetylmuramoyl-L-alanyl-D-glutamyl-meso-2-6-diaminopimeloyl-D-alanyl-D-alanine in the cytosol. UDPMurAc(oyl-L-Ala-D-gamma-Glu-L-Lys-D-Ala-D-Ala):undecaprenyl- (EC 2.7.8.13), encoded by 208004.
- UMP + ATP ⇌ UDP + ADP in the cytosol. ATP:nucleoside-phosphate phosphotransferase (EC 2.7.4.14, 2.7.4.22, 2.7.4.4), encoded by (206299) or (206462).
- UMP + H2O → Phosphate + H+ + Uridine in the cytosol. Uridine 5'-monophosphate phosphohydrolase (EC 3.1.3.5), encoded by 207619.
- UDP-N-acetylglucosamine + Undecaprenyl-diphospho-N-acetylmuramoyl-L-alanyl-D-glutamyl-meso-2-6-diaminopimeloyl-D-alanyl-D-alanine ⇌ UDP + Undecaprenyl-diphospho-N-acetylmuramoyl--N-acetylglucosamine-L-ala-D-glu-meso-2-6-diaminopimeloyl-D-ala-D-ala in the cytosol. UDP-N-acetylglucosamine-N-acetylmuramyl-(pentapeptide)pyrophosphoryl-undecaprenol N-acetylglucosamine transferase (EC 2.4.1.227), encoded by 208001.
- Peptidoglycan polymer (n-1 subunits) + Undecaprenyl-diphospho-N-acetylmuramoyl--N-acetylglucosamine-L-ala-D-glu-meso-2-6-diaminopimeloyl-D-ala-D-ala ⇌ Bactoprenyl diphosphate + Peptidoglycan polymer (n subunits) in the cytosol. Peptidoglycan subunit synthesis, encoded by 209579.
- Bactoprenyl diphosphate + H2O → Phosphate + H+ + Undecaprenylphosphate in the cytosol. Undecaprenyl-diphosphate phosphohydrolase (EC 3.6.1.27), encoded by 207119.
- Peptidoglycan polymer (n-1 subunits) + Prenol-45n teichoic acid-glucose substituted ⇌ glycerol teichoic acid (n=45), linked, glucose substituted + Undecaprenylphosphate in the cytosol. Teichoic acid (glucose substituted) export (EC 3.6.3.40), encoded by 209643.
- Prenol-45n teichoic acid + Peptidoglycan polymer (n-1 subunits) ⇌ glycerol teichoic acid (n=45), linked, unsubstituted + Undecaprenylphosphate in the cytosol. Teichoic acid (unsubstituted) export (EC 3.6.3.40), encoded by 209643.
- Peptidoglycan polymer (n-1 subunits) + Prenol-45n teichoic acid-alanine substituted ⇌ glycerol teichoic acid (n=45), linked, D-ala substituted + Undecaprenylphosphate in the cytosol. Teichoic acid (D-alanine substituted) export (EC 3.6.3.40), encoded by 209643.
- NH3 + ATP + Undecaprenyl-diphospho-N-acetylmuramoyl--N-acetylglucosamine-L-ala-D-glu-meso-2-6-diaminopimeloyl-D-ala-D-ala → Phosphate + H+ + ADP + Undecaprenyl-diphospho-N-acetylmuramoyl-(N-acetylglucosamine)-L-alanyl-D-glutaminyl-meso-2,6-diaminopimeloyl-D-alanyl-D-alanine in the cytosol. Undecaprenyl-diphospho-N-acetylmuramoyl-(N-acetylglucosamine)- (EC 6.3.1.2), encoded by 208921.
- L-Phenylalanine + 2-Oxoglutarate ⇌ Phenylpyruvate + L-Glutamate in the cytosol. L-Phenylalanine:2-oxoglutarate aminotransferase (EC 2.6.1.1, 2.6.1.5, 2.6.1.57), encoded by (206463) or (206268).
- gly-glu-L + H2O ⇌ Glycine + L-Glutamate in the cytosol. aminopeptidase, encoded by (209351) or (206766) or (209230).
- L-Leucine + 2-Oxoglutarate ⇌ 4MOP + L-Glutamate in the cytosol. L-Leucine:2-oxoglutarate aminotransferase (EC 2.6.1.42, 2.6.1.6, 2.6.1.67), encoded by (208562) or (208718).
- 2-Oxoglutarate + N-Acetylornithine ⇌ L-Glutamate + 2-Acetamido-5-oxopentanoate in the cytosol. N2-Acetyl-L-ornithine:2-oxoglutarate aminotransferase (EC 2.6.1.11), encoded by 207835.
- Tetrahydrofolate + ATP + L-Glutamate → Phosphate + THF-L-glutamate + H+ + ADP in the cytosol. Tetrahydrofolate:L-glutamate gamma-ligase (ADP-forming) (EC 6.3.2.17), encoded by 208391.
- ala-L-glu-L + H2O ⇌ L-Alanine + L-Glutamate in the cytosol. aminopeptidase, encoded by (209351) or (206766) or (209230).
- N-Acetylornithine + L-Glutamate ⇌ N-Acetyl-L-glutamate + Ornithine in the cytosol. N2-Acetyl-L-ornithine:L-glutamate N-acetyltransferase (EC 2.3.1.35), encoded by 206250.
- Carbamoylphosphate + Ornithine → Phosphate + 2 H+ + Citrulline in the cytosol. Carbamoyl-phosphate:L-ornithine carbamoyltransferase (EC 2.1.3.3), encoded by 206531.
- L-Aspartate + ATP + Citrulline ⇌ PPi + L-Argininosuccinate + AMP in the cytosol. L-Citrulline:L-aspartate ligase (AMP-forming) (EC 6.3.4.5), encoded by 206530.
- L-Argininosuccinate ⇌ Fumarate + L-Arginine in the cytosol. N-(L-Argininosuccinate) arginie-lyase (EC 4.3.2.1), encoded by 206529.
- H+ + L-Arginine → Agmatine + CO2 in the cytosol. L-Arginine carboxy-lyase (EC 4.1.1.19), encoded by 209353.
- Agmatine + H2O → Putrescine + Urea in the cytosol. Agmatine amidinohydrolase (EC 3.5.3.11), encoded by 209357.
- Urea [extracellular space] ⇌ Urea [cytosol]. Urea transport via facilitate diffusion, encoded by 206598.
- Menaquinol 8 + Fumarate ⇌ Menaquinone 8 + Succinate in the cytosol. fumarate reductase (EC 1.3.99.1), encoded by (208173 and 208628) or (208173 and 208628 and 208786 and 208787) or (208786 and 208787) or (208628).
- H+ [extracellular space] + Succinate [extracellular space] ⇌ H+ [cytosol] + Succinate [cytosol]. succinate transporter in/out via proton symport (EC 2.A.56.-.-), encoded by (206132) or (208938).
- Succinate + ATP + CoA ⇌ Phosphate + ADP + Succinyl-CoA in the cytosol. Succinate:CoA ligase (ADP-forming) (EC 6.2.1.5), encoded by 207614.
- Reducedferredoxin + H+ + CO2 + Succinyl-CoA ⇌ Oxidizedferredoxin + 2-Oxoglutarate + CoA in the cytosol. 2-oxoglutarate synthase (rev) (EC 1.2.7.3), encoded by (207414 and 207415 and 207416 and 207417) or (208874 and 208875 and 208876 and 208877) or (207019 and 207020).
- 4-Hydroxy-L-glutamate + 2-Oxoglutarate ⇌ 4-Hydroxy-2-oxoglutarate + L-Glutamate in the cytosol. 4-Hydroxy-L-glutamate:2-oxoglutarate aminotransferase (EC 2.6.1.23), encoded by (208745) or (209328) or (207560) or (408289) or (208464) or (206268) or (206319).
- L-Glutamate + Acetyl-CoA → H+ + N-Acetyl-L-glutamate + CoA in the cytosol. Acetyl-CoA:L-glutamate N-acetyltransferase (EC 2.3.1.1), encoded by (206250) or (207038).
- H+ + N-Acetyl-L-glutamate + ATP ⇌ n-acetylglutamyl-phosphate + ADP in the cytosol. ATP:N-acetyl-L-glutamate 5-phosphotransferase (EC 2.7.2.8), encoded by 206911.
- n-acetylglutamyl-phosphate + NADPH → Phosphate + NADP + 2-Acetamido-5-oxopentanoate in the cytosol. N-Acetyl-L-glutamate-5-semialdehyde:NADP+ 5-oxidoreductase (EC 1.2.1.38), encoded by 209429.
- Dihydropteroate + ATP + L-Glutamate → Phosphate + H+ + Dihydrofolate + ADP in the cytosol. 7,8-dihydropteroate:L-glutamate ligase (ADP-forming) (EC 6.3.2.12, 6.3.2.17), encoded by 208391.
- L-Glutamine + D-fructose-6-phosphate ⇌ D-Glucosamine phosphate + L-Glutamate in the cytosol. L-Glutamine:D-fructose-6-phosphate aminotransferase (hexose (EC 2.6.1.16), encoded by 208675.
- H+ + ATP + L-Glutamate + tRNA-Glu → L-Glutamyl-tRNA-Glu + PPi + AMP in the cytosol. L-Glutamate:tRNA(Glu) ligase (AMP-forming) (EC 6.1.1.17, 6.1.1.24), encoded by 208049.
- NADPH + L-Glutamyl-tRNA-Glu + H+ ⇌ L-Glutamate1-semialdehyde + NADP + tRNA-Glu in the cytosol. L-glutamate-semialdehyde: NADP+ (EC 1.2.1.70), encoded by 206906.
- 5-Aminolevulinate ⇌ L-Glutamate1-semialdehyde in the cytosol. (S)-4-Amino-5-oxopentanoate 4,5-aminomutase (EC 5.4.3.8), encoded by 208688.
- L-Aspartate + 2-Oxoglutarate ⇌ Oxaloacetate + L-Glutamate in the cytosol. L-Aspartate:2-oxoglutarate aminotransferase (EC 2.6.1.1), encoded by (208745) or (209328) or (207560) or (408289) or (208464) or (206268) or (206319).
- 2-Oxoglutarate + L-Tyrosine ⇌ p-hydroxyphenylpyruvate + L-Glutamate in the cytosol. L-Tyrosine:2-oxoglutarate aminotransferase (EC 2.6.1.1, 2.6.1.5, 2.6.1.57), encoded by (206463) or (206268).
- ATP + L-Glutamate + 10-Formyltetrahydrofolate → Phosphate + 10-Formyl-THF-L-glutamate + H+ + ADP in the cytosol. 10-Formyltetrahydrofolate:L-glutamate ligase (ADP-forming) (EC 6.3.2.12, 6.3.2.17), encoded by 208391.
- 2 L-Glutamate + NAD ⇌ L-Glutamine + H+ + NADH + 2-Oxoglutarate in the cytosol. L-glutamate:NAD+ oxidoreductase (transaminating) (EC 1.4.1.14), encoded by (208817 and 208818 and 208819) or (207286 and 207287 and 207288) or (207971) or (206094).
- NADP + 2 L-Glutamate ⇌ NADPH + L-Glutamine + H+ + 2-Oxoglutarate in the cytosol. L-Glutamate:NADP+ oxidoreductase (transaminating) (EC 1.4.1.13), encoded by (208817 and 208818 and 208819) or (207286 and 207287 and 207288) or (207971) or (206094).
- H2O + NADP + L-Glutamate ⇌ NADPH + NH3 + H+ + 2-Oxoglutarate in the cytosol. L-Glutamate:NADP+ oxidoreductase (deaminating) (EC 1.4.1.3, 1.4.1.4), encoded by 206396.
- 2-Oxoglutarate + LL-2,6-Diaminopimelate ⇌ H+ + H2O + tetrahydrodipicolinate + L-Glutamate in the cytosol. LL-2,6-diaminoheptanedioate:2-oxoglutarate aminotransferase (EC 2.6.1.83), encoded by 207114.
- tetrahydrodipicolinate + NADP ⇌ NADPH + H+ + Dihydrodipicolinate in the cytosol. 2,3,4,5-Tetrahydrodipicolinate:NADP+ oxidoreductase (EC 1.3.1.26), encoded by 207060.
- L-Glutamine + L-Aspartate + H2O + ATP → L-Asparagine + PPi + L-Glutamate + AMP in the cytosol. L-aspartate:L-glutamine amido-ligase (AMP-forming) (EC 6.3.5.4), encoded by 208527.
- H2O + gly-asn-L ⇌ L-Asparagine + Glycine in the cytosol. aminopeptidase, encoded by (209351) or (206766) or (209230).
- L-Threonine ⇌ Glycine + Acetaldehyde in the cytosol. L-Threonine acetaldehyde-lyase (EC 4.1.2.5), encoded by 207344.
- Gly-Tyr + H2O ⇌ Glycine + L-Tyrosine in the cytosol. Gly-Try aminopeptidase (EC 3.4.11.2), encoded by (209351) or (206766) or (209230).
- H2O + Gly-Phe ⇌ L-Phenylalanine + Glycine in the cytosol. Gly-Phe aminopeptidase (EC 3.4.11.2), encoded by (209351) or (206766) or (209230).
- gly-asp-L + H2O ⇌ L-Aspartate + Glycine in the cytosol. aminopeptidase (EC 3.4.13.18), encoded by (209351) or (206766) or (209230).
- Gly-Leu + H2O ⇌ L-Leucine + Glycine in the cytosol. Gly-Leu aminopeptidase (EC 3.4.11.2), encoded by (209351) or (206766) or (209230).
- Glyoxalate + L-Alanine ⇌ Glycine + Pyruvate in the cytosol. L-Alanine:glyoxylate aminotransferase (EC 2.6.1.44), encoded by 208639.
- D-Fructose [extracellular space] + Phosphoenolpyruvate [cytosol] ⇌ Pyruvate [cytosol] + D-fructose-1-phosphate [cytosol]. D-fructose transport via PEP:Pyr PTS, encoded by 207082 and 206257.
- H+ + Pyruvate + Glyceraldehyde3-phosphate → 1-deoxy-D-xylulose5-phosphate + CO2 in the cytosol. 1-Deoxy-D-xylulose-5-phosphate pyruvate-lyase (carboxylating) (EC 2.2.1.7), encoded by 206792.
- 1-deoxy-D-xylulose5-phosphate + 3-Amino-2-oxopropyl phosphate → Phosphate + 2 H+ + Pyridoxine phosphate + 2 H2O in the cytosol. pyridoxine 5'-phosphate synthase (EC 2.6.99.2), encoded by 207377.
- Pyridoxol + ATP ⇌ Pyridoxine phosphate + ADP in the cytosol. ATP:pyridoxal 5'-phosphotransferase (EC 2.7.1.-, 2.7.1.35), encoded by 206196.
- 1-deoxy-D-xylulose5-phosphate + ATP + L-Cysteine + L-Tyrosine → H2O + L-Alanine + PPi + 4-Methyl-5--2-phosphoethyl-thiazole + 4-Hydroxy-benzylalcohol + CO2 + AMP in the cytosol. thiazole phosphate synthesis, encoded by (207230 and 207567 and 408350 and 207570) or (207567 and 207568 and 408350 and 207570).
- met-L-ala-L + H+ + H2O ⇌ L-Alanine + L-Methionine in the cytosol. aminopeptidase, encoded by (209351) or (206766) or (209230).
- H2O + ala-L-Thr-L ⇌ L-Threonine + L-Alanine in the cytosol. aminopeptidase, encoded by (209351) or (206766) or (209230).
- Ala-His + H2O ⇌ L-Histidine + L-Alanine in the cytosol. aminopeptidase (EC 3.4.13.18), encoded by (209351) or (206766) or (209230).
- H2O + L-Alanine + NAD → NH3 + H+ + Pyruvate + NADH in the cytosol. L-Alanine:NAD+ oxidoreductase (deaminating) (EC 1.4.1.1), encoded by 209513.
- Pyruvate + CoA → Formate + Acetyl-CoA in the cytosol. Acetyl-CoA:formate C-acetyltransferase (EC 2.3.1.54), encoded by (208333 and 208334) or (207756 and 207757).
- D-Glucosamine1-phosphate + Acetyl-CoA → H+ + N-Acetyl-D-glucosamine1-phosphate + CoA in the cytosol. Acetyl-CoA:D-glucosamine-1-phosphate N-acetyltransferase (EC 2.3.1.157), encoded by 208167.
- N-Acetyl-D-glucosamine1-phosphate + UTP ⇌ UDP-N-acetylglucosamine + PPi in the cytosol. UTP:N-acetyl-alpha-D-glucosamine-1-phosphate uridylyltransferase (EC 2.7.7.23), encoded by 208167.
- HMA + UDP-N-acetylglucosamine → UDP-3-O-(beta-hydroxymyristoyl)-N-acetylglucosamine + ACP in the cytosol. (R)-3-Hydroxytetradecanoly-[acyl-carrier-protein]:UDP-N-acetyl- (EC 2.3.1.129), encoded by 207855.
- UDP-3-O-(beta-hydroxymyristoyl)-N-acetylglucosamine + H2O ⇌ Acetate + UDP-3-O-(beta-hydroxymyristoyl)-D-glucosamine in the cytosol. UDP-3-O-acetylglucosamine deacetylase (EC 3.5.1.108), encoded by 208427.
- Acetate + H+ + ATP ⇌ Acetylphosphate + ADP in the cytosol. ATP:acetate phosphotransferase (EC 2.7.2.1, 2.7.2.15), encoded by 208544.
- Phosphate + H+ + Acetyl-CoA ⇌ Acetylphosphate + CoA in the cytosol. Acetyl-CoA:orthophosphate acetyltransferase (EC 2.3.1.8), encoded by 208543.
- Acetylphosphate + H2O → Phosphate + Acetate + 2 H+ in the cytosol. Acetyl phosphate phosphohydrolase (EC 3.6.1.7), encoded by 206631.
- Acetate + H+ + ATP + CoA → PPi + AMP + Acetyl-CoA in the cytosol. Acetate:CoA ligase (AMP-forming) (EC 6.2.1.1), encoded by (207735) or (208482) or (408300).
- 3-Methyl-2-oxobutanoate + H2O + Acetyl-CoA → H+ + 2-Isopropylmalate + CoA in the cytosol. 3-Carboxy-3-hydroxy-4-methylpentanoate 3-methyl-2-oxobutanoate-lyase (EC 2.3.3.13, 4.1.3.12), encoded by 208494.
- 2-Isopropylmalate ⇌ H2O + 2-Isopropylmaleate in the cytosol. 2-Isopropylmalate hydro-lyase (EC 4.2.1.33), encoded by 208495 and 208496.
- 3-Isopropylmalate ⇌ H2O + 2-Isopropylmaleate in the cytosol. 3-Isopropylmalate hydro-lyase (EC 4.2.1.33), encoded by 208495 and 208496.
- L-Serine + Acetyl-CoA → O-Acetyl-L-serine + CoA in the cytosol. serine O-acetyltransferase (EC 2.3.1.30), encoded by 206085.
- O-Acetyl-L-serine + H2S → Acetate + H+ + L-Cysteine in the cytosol. O3-Acetyl-L-serine acetate-lyase (adding hydrogen sulfide) (EC 2.5.1.47, 2.5.1.65), encoded by 206086.
- H2O + N-Acetylornithine ⇌ Acetate + Ornithine in the cytosol. N2-Acetyl-L-ornithine amidohydrolase (EC 3.5.1.14, 3.5.1.16), encoded by 208072.
- H+ [extracellular space] + Acetate [extracellular space] ⇌ Acetate [cytosol] + H+ [cytosol]. acetate transport in/out via proton symport (EC 2.A.1.13.-), no gene assigned.
- H2O + Gly-Cys ⇌ Glycine + L-Cysteine in the cytosol. Gly-Cys aminopeptidase (EC 3.4.11.2), encoded by (209351) or (206766) or (209230).
- Gly-Met + H2O ⇌ Glycine + L-Methionine in the cytosol. aminopeptidase (EC 3.4.13.18), encoded by (209351) or (206766) or (209230).
- 5-Phosphoribosylamine + Glycine + ATP → Phosphate + H+ + GAR + ADP in the cytosol. 5-Phospho-D-ribosylamine:glycine ligase (ADP-forming) (EC 6.3.4.13), encoded by 209424.
- GAR + 10-Formyltetrahydrofolate ⇌ Tetrahydrofolate + N-Formyl-GAR + H+ in the cytosol. 10-Formyltetrahydrofolate:5'-phosphoribosylglycinamide (EC 2.1.2.2), encoded by 206162.
- 5-Methyltetrahydrofolate + Homocysteine ⇌ Tetrahydrofolate + L-Methionine in the cytosol. 5-Methyltetrahydrofolate:L-homocysteine S-methyltransferase (EC 2.1.1.13), encoded by 207036.
- Homocysteine + 5-Methyltetrahydropteroyltri-L-glutamate ⇌ Tetrahydropteroyltri-L-glutamate + L-Methionine in the cytosol. 5-Methyltetrahydropteroyltri-L-glutamate:L-homocysteine (EC 2.1.1.14), encoded by 208898.
- trdox + H2O + L-Methionine ⇌ trdrd + L-Methionine S-oxide in the cytosol. L-methionine:oxidized-thioredoxin S-oxidoreductase (EC 1.8.4.13, 1.8.4.14), encoded by 207455.
- trdrd + GTP → trdox + H2O + dGTP in the cytosol. Ribonucleotide reductase: GTP (EC 1.17.4.2), encoded by (209233) or (208457).
- H2O + dGTP → dGMP + PPi in the cytosol. 2'-Deoxyguanosine 5'-triphosphate pyrophosphohydrolase (EC 3.6.1.-, 3.6.1.19), encoded by 206625.
- dGMP + ATP ⇌ ADP + dGDP in the cytosol. ATP:(d)GMP phosphotransferase (EC 2.7.4.12, 2.7.4.8), encoded by 206328.
- ATP + dGDP ⇌ ADP + dGTP in the cytosol. ATP:nucleoside-diphosphate phosphatransferase (EC 2.7.4.6), encoded by 207820.
- dGMP + H2O → Phosphate + H+ + Deoxyguanosine in the cytosol. 2'-Deoxyguanosine 5'-monophosphate phosphohydrolase (EC 3.1.3.5), encoded by 207619.
- NADPH + trdox + H+ ⇌ trdrd + NADP in the cytosol. TRDR (EC 1.6.4.5, 1.8.1.9), encoded by (209218) or (207304) or (209312) or (206901).
- trdrd + ATP → trdox + H2O + dATP in the cytosol. Ribonucleotide reductase: ATP (EC 1.17.4.2), encoded by (209233) or (208457).
- trdox + Peptide-L-methionine + H2O ⇌ Peptide-L-methionine (R)-S-oxide + trdrd in the cytosol. peptide-methionine:thioredoxin-disulfide S-oxidoreductase (EC 1.8.4.12), encoded by 209519.
- O-Acetyl-L-serine + trdrd + H2S2O3 → Acetate + trdox + Sulfite + L-Cysteine in the cytosol. cysteine synthase (Thiosulfate) (EC 2.5.1.47, 2.5.1.49), encoded by 206086.
- 4-phosphopantothenate + ATP + L-Cysteine → PPi + AMP + (R)-4'-Phosphopantothenoyl-L-cysteine in the cytosol. (R)-4'-Phosphopantothenate:L-cysteine ligase (EC 6.3.2.5, 6.3.2.51), encoded by 208880.
- H+ + (R)-4'-Phosphopantothenoyl-L-cysteine → CO2 + Phosphopantetheine in the cytosol. N-[(R)-4'-Phosphopantothenoyl]-L-cysteine carboxy-lyase (EC 4.1.1.36), encoded by 208880.
- ATP + Phosphopantetheine ⇌ Dephospho-CoA + PPi in the cytosol. ATP:pantetheine-4'-phosphate adenylyltransferase (EC 2.7.7.3), encoded by 206980.
- Dephospho-CoA + ATP → ADP + CoA in the cytosol. ATP:dephospho-CoA 3'-phosphotransferase (EC 2.7.1.24), encoded by 206458.
- H2O + Cys-Gly ⇌ Glycine + L-Cysteine in the cytosol. membrane alanyl aminopeptidase (EC 3.4.11.1, 3.4.11.2, 3.4.11.23), encoded by (209351) or (206766) or (209230).
- H+ + Glycine + Lipoylprotein → S-Aminomethyldihydrolipoylprotein + CO2 in the cytosol. glycine:lipoylprotein oxidoreductase (decarboxylating and (EC 1.4.4.2), encoded by 206868 and 206869.
- Tetrahydrofolate + S-Aminomethyldihydrolipoylprotein → NH3 + 5-10-Methylenetetrahydrofolate + Dihydrolipolprotein in the cytosol. S-aminomethyldihydrolipoylprotein:(6S)-tetrahydrofolate (EC 2.1.2.10), encoded by 206870 and 207143.
- 5-Methyltetrahydrofolate + NAD ⇌ H+ + NADH + 5-10-Methylenetetrahydrofolate in the cytosol. 5-methyltetrahydrofolate:NAD+ oxidoreductase (EC 1.5.1.20), encoded by 206429.
- 3-Methyl-2-oxobutanoate + H2O + 5-10-Methylenetetrahydrofolate ⇌ Tetrahydrofolate + 2-Dehydropantoate in the cytosol. 5,10-Methylenetetrahydrofolate:3-methyl-2-oxobutanoate (EC 2.1.2.11), encoded by 207939.
- Tetrahydrofolate + L-Serine → Glycine + H2O + 5-10-Methylenetetrahydrofolate in the cytosol. 5,10-Methylenetetrahydrofolate:glycine hydroxymethyltransferase (EC 2.1.2.1), encoded by 206642.
- H2O + L-alanylglycine ⇌ Glycine + L-Alanine in the cytosol. aminopeptidase (EC 3.4.13.18), encoded by (209351) or (206766) or (209230).
- Gly-Gln + H2O ⇌ L-Glutamine + Glycine in the cytosol. aminopeptidase (EC 3.4.13.18), encoded by (209351) or (206766) or (209230).
- Tetrahydrofolate + Glycine + NAD → NH3 + NADH + CO2 + 5-10-Methylenetetrahydrofolate in the cytosol. glycine synthase (EC 1.4.4.2, 1.8.1.4, 2.1.2.10), encoded by 207143.
- NADP + 5-10-Methylenetetrahydrofolate ⇌ NADPH + 5-10-Methenyltetrahydrofolate in the cytosol. 5,10-methylenetetrahydrofolate:NADP+ oxidoreductase (EC 1.5.1.5), encoded by 209257.
- H2O + 5-10-Methenyltetrahydrofolate ⇌ H+ + 10-Formyltetrahydrofolate in the cytosol. 5,10-Methenyltetrahydrofolate 5-hydrolase(decyclizing) (EC 3.5.4.9), encoded by 209257.
- H2O + 10-Formyltetrahydrofolate → Tetrahydrofolate + H+ + Formate in the cytosol. 10-Formyltetrahydrofolate amidohydrolase (EC 3.5.1.10), encoded by 206988.
- Formamidopyrimidine nucleoside triphosphate + H2O ⇌ 2,5-Diaminopyrimidine nucleoside triphosphate + H+ + Formate in the cytosol. Formamidopyrimidine nucleoside triphosphate 7,8-8,9-dihydrolase (EC 3.5.4.16), encoded by 208401.
- 2-Oxobutyrate + CoA ⇌ Propionyl-CoA + Formate in the cytosol. Acetyl-CoA:formate C-acetyltransferase (EC 2.3.1.-, 2.3.1.54), encoded by (207757) or (208333).
- GAR + ATP + Formate → Phosphate + N-Formyl-GAR + H+ + ADP in the cytosol. glycinamide ribonucleotide transformylase (EC 2.1.2.-), encoded by 206149.
- ATP + CoA + Propionate ⇌ Phosphate + Propionyl-CoA + ADP in the cytosol. Propanoate:CoA ligase (ADP-forming) (EC 6.2.1.13), encoded by (207735) or (208482) or (408300) or (209308) or (209528).
- Phosphate + H+ + Propionyl-CoA ⇌ CoA + Propionyl phosphate in the cytosol. acetyl-CoA:phosphate acetyltransferase (EC 2.3.1.-, 2.3.1.222, 2.3.1.8), encoded by 208543.
- H+ + ATP + Propionate ⇌ ADP + Propionyl phosphate in the cytosol. ATP:acetate phosphotransferase (EC 2.7.2.1, 2.7.2.15), encoded by 208544.
- 2,5-Diaminopyrimidine nucleoside triphosphate ⇌ 2,5-Diamino-6-(5'-triphosphoryl-3',4'-trihydroxy-2'-oxopentyl)- amino-4-oxopyrimidine in the cytosol. GTP 7,8-8,9-dihydrolase (EC 3.5.4.16), encoded by 208401.
- 2,5-Diamino-6-(5'-triphosphoryl-3',4'-trihydroxy-2'-oxopentyl)- amino-4-oxopyrimidine → 7,8-Dihydroneopterin 3'-triphosphate + H2O in the cytosol. 2-Amino-4-hydroxy-6-(erythro-1,2,3-trihydroxypropyl) (EC 3.5.4.16), encoded by 208401.
- AICAR + 10-Formyltetrahydrofolate ⇌ Tetrahydrofolate + FAICAR in the cytosol. 10-Formyltetrahydrofolate:5'-phosphoribosyl-5-amino-4- (EC 2.1.2.3), encoded by 208758 and 208758.
- dUMP + FADH2 + 5-10-Methylenetetrahydrofolate ⇌ dTMP + Tetrahydrofolate + FAD in the cytosol. 5,10-methylenetetrahydrofolate,FADH2:dUMP C-methyltransferase (EC 2.1.1.148), encoded by 207739.
- 2 NADPH + Folate + 2 H+ ⇌ Tetrahydrofolate + 2 NADP in the cytosol. dihydrofolate reductase (EC 1.5.1.3), no gene assigned.
- dTMP + ATP ⇌ dTDP + ADP in the cytosol. ATP:dTMP phosphotransferase (EC 2.7.4.12, 2.7.4.13, 2.7.4.9), encoded by (207617) or (206151).
- dTDP + ATP ⇌ TTP + ADP in the cytosol. ATP:nucleoside-diphosphate phosphatransferase (EC 2.7.4.6), encoded by 207820.
- TTP + Glucose-1-phosphate ⇌ dTDPglucose + PPi in the cytosol. dTTP:alpha-D-glucose-1-phosphate thymidylyltransferase (EC 2.7.7.24), encoded by 206356.
- dTDPglucose → dTDP-4-oxo-6-deoxy-D-glucose + H2O in the cytosol. dTDPglucose 4,6-hydro-lyase (EC 4.2.1.46), encoded by (207948) or (206806).
- dTDP-4-oxo-6-deoxy-D-glucose ⇌ dTDP-4-oxo-L-rhamnose in the cytosol. dTDP-4-dehydro-6-deoxy-D-glucose 3,5-epimerase (EC 5.1.3.13), encoded by (209002) or (206122).
- dTDP-rhamnose + NADP ⇌ NADPH + H+ + dTDP-4-oxo-L-rhamnose in the cytosol. dTDP-6-deoxy-L-mannose:NADP+ 4-oxidoreductase (EC 1.1.1.133), encoded by 206805.
- TTP + NAD ⇌ dTDP + NADP in the cytosol. NAD kinase (dTTP) (EC 2.7.1.23), encoded by 207354.
- dTMP + H2O → Phosphate + H+ + Thymidine in the cytosol. Thymidylate 5'-phosphohydrolase (EC 3.1.3.35, 3.1.3.5), encoded by 207619.
- H2O + IMP ⇌ FAICAR in the cytosol. IMP 1,2-hydrolase (decyclizing) (EC 2.1.2.3, 3.5.4.10), encoded by 208758 and 208758.
- 5-Methyltetrahydrofolate + NADP ⇌ NADPH + H+ + 5-10-Methylenetetrahydrofolate in the cytosol. 5-methyltetrahydrofolate:NADP+ oxidoreductase (EC 1.5.1.20), encoded by 206429.
- L-Glutamine + Chorismate → H+ + Pyruvate + Anthranilate + L-Glutamate in the cytosol. Chorismate pyruvate-lyase (amino-accepting) (EC 4.1.3.27), encoded by 209401 and 209402.
- Pyruvate + L-Serine ⇌ L-Alanine + Hydroxypyruvate in the cytosol. L-Serine:pyruvate aminotransferase (EC 2.6.1.51), encoded by 208639.
- Ala-Gln + H2O ⇌ L-Glutamine + L-Alanine in the cytosol. aminopeptidase (EC 3.4.13.18), encoded by (209351) or (206766) or (209230).
- Pimeloyl-CoA + H+ + L-Alanine → 8-Amino-7-oxononanoate + CO2 + CoA in the cytosol. 6-Carboxyhexanoyl-CoA:L-alanine C-carboxyhexanoyltransferase (EC 2.3.1.47), encoded by 208061.
- 8-Amino-7-oxononanoate + S-Adenosyl-L-methionine ⇌ S-Adenosyl-4-methylthio-2-oxobutanoate + 7-8-Diaminononanoate in the cytosol. S-Adenosyl-L-methionine:8-amino-7-oxononanoate aminotransferase (EC 2.6.1.62), encoded by 208056.
- 7-8-Diaminononanoate + ATP + CO2 → Phosphate + 3 H+ + ADP + Dethiobiotin in the cytosol. 7,8-Diaminononanoate:carbon-dioxide cyclo-ligase (EC 6.3.3.3), encoded by 208062.
- S + Dethiobiotin + S-Adenosyl-L-methionine → H+ + BIOT + L-Methionine + 5'-Deoxyadenosine in the cytosol. Biotin synthase (EC 2.8.1.6), encoded by 208055.
- H2O + L-Methionine + ATP → Phosphate + PPi + S-Adenosyl-L-methionine in the cytosol. ATP:L-methione S-adenosyltransferase (EC 2.5.1.6), encoded by 207942.
- S-Adenosyl-L-methionine + Cobalt-precorrin 5B ⇌ H+ + S-Adenosyl-homocysteine + Cobalt-precorrin 6 in the cytosol. rxn07587 (EC 2.1.1.195), encoded by 208256.
- H2O + S-Adenosyl-homocysteine ⇌ Adenosine + Homocysteine in the cytosol. S-Adenosyl-L-homocysteine hydrolase (EC 3.3.1.1), encoded by 209551.
- Phosphate + H+ + Adenosine ⇌ Adenine + Ribose 1-phosphate in the cytosol. Adenosine:orthophosphate ribosyltransferase (EC 2.4.2.1), encoded by 207714.
- Phosphate + H+ + Deoxyadenosine ⇌ Adenine + deoxyribose-1-phosphate in the cytosol. Deoxyadenosine:orthophosphate ribosyltransferase (EC 2.4.2.1), encoded by 207714.
- Adenine + H+ + H2O → HYXN + NH3 in the cytosol. Adenine aminohydrolase (EC 3.5.4.2), encoded by 209377.
- HYXN [extracellular space] + H+ [extracellular space] ⇌ HYXN [cytosol] + H+ [cytosol]. Hypoxanthine ion-coupled transport, encoded by 207589.
- Phosphate + H+ + Inosine ⇌ HYXN + Ribose 1-phosphate in the cytosol. inosine:orthophosphate ribosyltransferase (EC 2.4.2.1, 2.4.2.15), encoded by 207714.
- HYXN + PRPP → PPi + IMP in the cytosol. IMP:pyrophosphate phosphoribosyltransferase (EC 2.4.2.8), encoded by 207039.
- L-Aspartate + IMP + GTP → Phosphate + 2 H+ + Adenylosuccinate + GDP in the cytosol. IMP:L-aspartate ligase (GDP-forming) (EC 6.3.4.4), encoded by 208725.
- Adenylosuccinate ⇌ Fumarate + AMP in the cytosol. N6-(1,2-Dicarboxyethyl)AMP AMP-lyase (EC 4.3.2.2), encoded by 208452.
- H+ [extracellular space] + Fumarate [extracellular space] ⇌ H+ [cytosol] + Fumarate [cytosol]. fumarate transport in/out via proton symport (EC 2.A.56.-.-), encoded by (206132) or (208938).
- L-Malate ⇌ H2O + Fumarate in the cytosol. (S)-Malate hydro-lyase (EC 4.2.1.2), encoded by (207231) or (209008) or (208788 and 208789).
- SAICAR ⇌ AICAR + Fumarate in the cytosol. 1-(5'-Phosphoribosyl)-5-amino-4-(N-succinocarboxamide)-imidazole (EC 4.3.2.2), encoded by 208452.

Subsystem: Exchange